Pathway: ABC transporters - Chlamydia pecorum E58
KEGG pathway cpm02010
Organism: Chlamydia pecorum E58 (Prokaryotes > Bacteria > Chlamydiota > Chlamydia)
The steps and any description are KEGG's general ones. This genome's genes are matched to them by orthology.
Class: Environmental Information Processing > Membrane transport

Interactions and regulation (reference wiring, genes placed by orthology)
- Key: -> activation, -| inhibition, => induced expression, =| repressed expression, --- binding, -+- dissociation, ..> indirect effect, -/- lost interaction, ... state change.
- L-Arginine is linked to glnH (relation type not given)
- Lipoprotein is linked to the complex of G5S_0893 [lolD] + G5S_0892 [lolC_E_F] (relation type not given)
- L-Arginine/L-Lysine/L-Histidine is linked to the complex of glnP + G5S_0964 [artR] (relation type not given)
- Lipopolysaccharide is linked to the complex of abcT2 + G5S_0038 [lptG] + G5S_0037 [lptF] (relation type not given)
- D-Methionine is linked to the complex of G5S_0858 [metN] + G5S_0859 [metI] + G5S_0860 [metQ] (relation type not given)
- Oligopeptide is linked to the complex of G5S_0977 [oppF] + G5S_0978 [oppD] + G5S_0976 [oppC] + G5S_0974 [oppB] + G5S_0968 [oppA]/G5S_0970 [oppA] (relation type not given)
- Phospholipid is linked to the complex of mkl + G5S_1007 [mlaE] + G5S_1005 [mlaD] (relation type not given)
- Zinc cation is linked to the complex of zinc + lipo (relation type not given)
- Zinc cation/Manganese/Fe2+ is linked to the complex of troB + G5S_0789 [troD] + G5S_0788 [troC] + ssaB (relation type not given)

Genes
- G5S_1005: ABC transporter, periplasmic substrate-binding protein, putative [K02067]
- G5S_1007: ABC transporter, permease protein [K02066]
- mkl (G5S_1006): ABC transporter, ATP-binding protein [K02065]
- glnH (G5S_0594): amino acid ABC transporter, periplasmic amino acid-binding protein [K09996]
- glnP (G5S_0965): amino acid ABC transporter, permease protein [K17077]
- G5S_0964: amino acid ABC transporter, ATP-binding protein [K23060; EC 7.4.2.1]
- G5S_0860: lipoprotein, YaeC family [K02073]
- G5S_0859: ABC transporter, permease protein [K02072]
- G5S_0858: dipeptide transporter ATPase [K02071]
- G5S_0968: oligopeptide binding protein [K15580]
- G5S_0970: oligopeptide binding protein [K15580]
- G5S_0974: peptide ABC transporter, permease protein [K15581]
- G5S_0976: peptide ABC transporter, permease protein [K15582]
- G5S_0978: peptide ABC transporter, ATP-binding protein [K15583]
- G5S_0977: peptide ABC transporter, ATP-binding protein [K10823]
- lipo (G5S_0524): solute binding protein [K09815]
- zinc (G5S_0523): ABC transporter, ATP-binding protein [K09817; EC 7.2.2.20]
- ssaB (G5S_0786): periplasmic substrate binding protein TroA [K11707]
- G5S_0788: ABC transporter, permease protein, putative [K11708]
- G5S_0789: ABC transporter, permease protein [K11709]
- troB (G5S_0787): ABC transporter, ATP-binding protein [K11710; EC 7.2.2.5]
- G5S_0892: permease, putative domain protein [K09808]
- G5S_0893: ABC transporter ATPase [K09810; EC 7.6.2.-]
- G5S_0037: YjgP/YjgQ family protein [K07091]
- G5S_0038: YjgP/YjgQ family protein [K11720]
- abcT2 (G5S_0319): ABC transporter ATPase [K06861; EC 7.5.2.5]
